# De Novo Triacylglycerol Biosynthesis TG(14:0/20:4(5Z,8Z,11Z,14Z)/22:5(7Z,10Z,13Z,16Z,19Z)) (SMP0064267, PW065277)

Organism: Mus musculus
Category: Metabolic

## Description
A triglyceride (TG, triacylglycerol, TAG, or triacylglyceride) is an ester derived from glycerol and three fatty acids. Triglycerides are the main constituents of body fat in humans and other animals, as well as vegetable fat. They are also present in the blood to enable the bidirectional transference of adipose fat and blood glucose from the liver, and are a major component of human skin oils (Wikipedia). De novo biosynthesis of triglycerides is also known as the phosphatidic acid pathway, and it is mainly associated with the liver and adipose tissue. All membrane-localized enzymes are coloured dark green in the image. First, dihydroxyacetone phosphate (or glycerone phosphate) from glycolysis is used by the cytosolic enzyme glycerol-3-phosphate dehydrogenase [NAD(+)] to synthesize sn-glycerol 3-phosphate. Second, the mitochondrial outer membrane enzyme glycerol-3-phosphate acyltransferase esterifies an acyl-group to the sn-1 position of sn-glycerol 3-phosphate to form 1-acyl-sn-glycerol 3-phosphate (lysophosphatidic acid or LPA). The next three steps are localized to the endoplasmic reticulum membrane. The enzyme 1-acyl-sn-glycerol-3-phosphate acyltransferase converts LPA into phosphatidic acid (1,2-diacyl-sn-glycerol 3-phosphate) by esterifying an acyl-group to the sn-2 position of the glycerol backbone. Next, magnesium-dependent phosphatidate phosphatase catalyzes the conversion of phosphatidic acid into diacylglycerol. Last, the enzyme diacylglycerol O-acyltransferase synthesizes triacylglycerol from diacylglycerol and a fatty acyl-CoA.

## Reactions and transport
1. NADH + Dihydroxyacetone phosphate + Hydrogen Ion => NAD + Glycerol 3-phosphate; catalyst: Glycerol-3-phosphate dehydrogenase [NAD(+)], cytoplasmic (Gpd1)
2. Tetradecanoyl-CoA + Glycerol 3-phosphate => Coenzyme A + LPA(14:0/0:0); catalyst: Glycerol-3-phosphate acyltransferase 1, mitochondrial (Gpam)
3. Transport: LPA(14:0/0:0) [Mitochondrial Outer Membrane] => LPA(14:0/0:0) [Endoplasmic Reticulum Membrane]
4. Arachidonyl-CoA + LPA(14:0/0:0) => Coenzyme A + PA(14:0/20:4(5Z,8Z,11Z,14Z)); catalyst: 1-acyl-sn-glycerol-3-phosphate acyltransferase beta (Agpat2)
5. PA(14:0/20:4(5Z,8Z,11Z,14Z)) + Water => DG(14:0/20:4(5Z,8Z,11Z,14Z)/0:0) + Phosphate; catalyst: Phosphatidate phosphatase LPIN1 (Lpin1)
6. Clupanodonoyl-CoA + DG(14:0/20:4(5Z,8Z,11Z,14Z)/0:0) => Coenzyme A + TG(14:0/20:4(5Z,8Z,11Z,14Z)/22:5(7Z,10Z,13Z,16Z,19Z)); catalyst: Diacylglycerol O-acyltransferase 1 (Dgat1)

## Linked pathways
Glycolysis via Dihydroxyacetone phosphate

## Proteins
Diacylglycerol O-acyltransferase 1 (Dgat1, Q9Z2A7); Glycerol-3-phosphate acyltransferase 1, mitochondrial (Gpam, Q61586); Phosphatidate phosphatase LPIN1 (Lpin1, Q91ZP3); 1-acyl-sn-glycerol-3-phosphate acyltransferase beta (Agpat2, Q8K3K7); Glycerol-3-phosphate dehydrogenase [NAD(+)], cytoplasmic (Gpd1, P13707)

## Metabolites
Arachidonyl-CoA; Clupanodonoyl-CoA; Coenzyme A; DG(14:0/20:4(5Z,8Z,11Z,14Z)/0:0); Dihydroxyacetone phosphate; Glycerol 3-phosphate; Hydrogen Ion; LPA(14:0/0:0); NAD; NADH; PA(14:0/20:4(5Z,8Z,11Z,14Z)); Phosphate; TG(14:0/20:4(5Z,8Z,11Z,14Z)/22:5(7Z,10Z,13Z,16Z,19Z)); Tetradecanoyl-CoA; Water